nicotine degradation I (pyridine pathway) in an organism or community that the file does not name
Subsystem of ecoli_k12-draft (kshitijtandon/fisabio-gapseq-workshop), a genome-scale metabolic model of an organism or community that the file does not name. It holds 3 reactions and 9 genes.

- 2-Oxoglutarate + beta-Alanine <-> L-Glutamate + 3-Oxopropanoate in the cytosol. beta-alanine:2-oxoglutarate aminotransferase (EC 2.6.1.19), encoded by NP_417148.1.
- 2-Oxoglutarate + GABA <-> L-Glutamate + 4-Oxobutanoate in the cytosol. 4-Aminobutanoate:2-oxoglutarate aminotransferase (EC 2.6.1.19), encoded by NP_417148.1.
- H2O + NADP + 4-Oxobutanoate -> 2 H+ + NADPH + Succinate in the cytosol. Succinate-semialdehyde:NADP+ oxidoreductase (EC 1.2.1.79), encoded by NP_414846.1 or NP_415816.1 or NP_415903.4 or NP_415933.1 or NP_415961.1 or NP_416042.2 or NP_417147.1 or NP_418045.4.

Genes: NP_414846.1, NP_415816.1, NP_415903.4, NP_415933.1, NP_415961.1, NP_416042.2, NP_417147.1, NP_418045.4, NP_417148.1